One subsystem of Path2Models BMID000000142722, a genome-scale metabolic model of Escherichia coli UMNK88: 108 reactions and 94 genes.
The model assigns no subsystems; reactions are grouped by the KEGG pathway of their KEGG reaction, so a group may be only a fragment of its pathway. Arrows are two-way because the pipeline did not curate directions.

- pyruvate + ATP <=> H(+) + ADP + phosphoenolpyruvate in the intracellular. ATP:pyruvate 2-O-phosphotransferase (EC 2.7.1.40), encoded by UMNK88_2139 or UMNK88_2326 or UMNK88_3168 or UMNK88_2165. KEGG R00200.
- H(+) + pyruvate + GTP <=> H(+) + GDP(2-) + phosphoenolpyruvate in the intracellular. GTP:pyruvate 2-O-phosphotransferase (EC 2.7.1.40), encoded by UMNK88_2139 or UMNK88_2326 or UMNK88_3168. KEGG R00430.
- thioredoxin + GDP(2-) <=> thioredoxin disulfide + H2O + dGDP in the intracellular. 2'-Deoxyguanosine 5'-diphosphate:oxidized-thioredoxin 2'-oxidoreductase (EC 1.17.4.1), encoded by UMNK88_2783 or UMNK88_2784 or UMNK88_3344 or UMNK88_3345. KEGG R02019.
- dGDP + ADP <=> ATP + dGMP(2-) in the intracellular. ATP:dGMP phosphotransferase (EC 2.7.4.12, 2.7.4.8), encoded by UMNK88_4453. KEGG R02090.
- H2O + dGMP(2-) <=> 2'-deoxyguanosine + phosphate in the intracellular. 2'-Deoxyguanosine 5'-monophosphate phosphohydrolase (EC 3.1.3.2, 3.1.3.31, 3.1.3.5, 3.1.3.6, 3.6.1.11), encoded by UMNK88_2841 or UMNK88_3419 or UMNK88_5291 or UMNK88_533. KEGG R01968.
- guanine + 2-deoxy-alpha-D-ribose 1-phosphate(2-) <=> 2'-deoxyguanosine + phosphate in the intracellular. Deoxyguanosine:orthophosphate ribosyltransferase (EC 2.4.2.1, 2.4.2.4), encoded by UMNK88_5303. KEGG R01969.
- H2O + dGTP(3-) <=> H(+) + triphosphate(4-) + 2'-deoxyguanosine in the intracellular. dGTP triphosphohydrolase (EC 3.1.5.1), encoded by UMNK88_164. KEGG R01856.
- H(+) + dGMP(2-) + ADP <=> ATP + 2'-deoxyguanosine in the intracellular. ATP:deoxyguanosine 5'-phosphotransferase (EC 2.7.1.113, 2.7.1.74), encoded by UMNK88_2841 or UMNK88_3419 or UMNK88_5291 or UMNK88_533. KEGG R01967.
- H2O + dGTP(3-) <=> H(+) + diphosphate(3-) + dGMP(2-) in the intracellular. 2'-Deoxyguanosine 5'-triphosphate diphosphohydrolase (EC 3.5.4.25, 3.6.1.-, 3.6.1.19, 3.6.1.23, 3.6.1.55, 3.6.1.56), encoded by UMNK88_3651. KEGG R01855.
- H2O + L-glutamine zwitterion + 5-phosphoribosyl diphosphate <=> diphosphate(3-) + 5-phosphonato-D-ribosylaminium(1-) + L-glutamate in the intracellular. 5-phosphoribosylamine:diphosphate phospho-alpha-D-ribosyltransferase (glutamate-amidating) (EC 2.4.2.14), encoded by UMNK88_2863. KEGG R01072.
- H2O + 5'-xanthylate(2-) + ATP + L-glutamine zwitterion <=> 2 H(+) + diphosphate(3-) + GMP(3-) + AMP + L-glutamate in the intracellular. Xanthosine-5'-phosphate:L-glutamine amido-ligase (AMP-forming) (EC 6.3.4.1, 6.3.5.2), encoded by UMNK88_3156. KEGG R01231.
- H2O + ATP + L-glutamine zwitterion + N(2)-formyl-N(1)-(5-phospho-D-ribosyl)glycinamide(2-) <=> H(+) + 2-(Formamido)-N1-(5-prime-phosphoribosyl)acetamidine + ADP + L-glutamate + phosphate in the intracellular. 5'-Phosphoribosylformylglycinamide:L-glutamine amido-ligase (ADP-forming) (EC 6.3.5.3), encoded by UMNK88_3210. KEGG R04463.
- H(+) + ATP + 2-(Formamido)-N1-(5-prime-phosphoribosyl)acetamidine <=> H(+) + 5-amino-1-(5-phosphonato-D-ribosyl)imidazol-3-ium + ADP + phosphate in the intracellular. 2-(Formamido)-N1-(5-phosphoribosyl)acetamidine cyclo-ligase (ADP-forming) (EC 6.3.3.1), encoded by UMNK88_3096. KEGG R04208.
- 2 H(+) + 5-carboxylatoamino-1-(5-O-phosphonato-D-ribosyl)imidazole(3-) + ADP + phosphate <=> ATP + 5-amino-1-(5-phosphonato-D-ribosyl)imidazol-3-ium + bicarbonate in the intracellular. 5-amino-1-(5-phospho-D-ribosyl)imidazole:carbon-dioxide ligase (ADP-forming) (EC 6.3.4.18), encoded by UMNK88_572. KEGG R07404.
- 2 H(+) + GMP(3-) + NADPH <=> IMP(2-) + NH4(+) + NADP(+) in the intracellular. inosine-5'-phosphate:NADP+ oxidoreductase (aminating) (EC 1.6.6.8, 1.7.1.7), encoded by UMNK88_103. KEGG R01134.
- H(+) + IMP(2-) + L-aspartate(1-) + GTP <=> 2 H(+) + GDP(2-) + N(6)-(1,2-dicarboxylatoethyl)-AMP(4-) + phosphate in the intracellular. IMP:L-aspartate ligase (GDP-forming) (EC 6.3.4.4), encoded by UMNK88_5116. KEGG R01135.
- AMP + fumarate(2-) <=> N(6)-(1,2-dicarboxylatoethyl)-AMP(4-) in the intracellular. N6-(1,2-dicarboxyethyl)AMP AMP-lyase (fumarate-forming) (EC 4.3.2.2), encoded by UMNK88_1462. KEGG R01083.
- H(+) + GMP(3-) + ATP <=> GDP(2-) + ADP in the intracellular. ATP:GMP phosphotransferase (EC 2.7.4.8), encoded by UMNK88_4453. KEGG R00332.
- H(+) + guanosine 3',5'-bis(diphosphate) + H2O <=> diphosphate(3-) + GDP(2-) in the intracellular. guanosine-3',5'-bis(diphosphate) 3'-diphosphohydrolase (EC 3.1.7.2), encoded by UMNK88_4455. KEGG R00336.
- A 3'-phosphopolynucleotide + phosphate <=> GDP(2-) + A 3'-phosphopolynucleotide in the intracellular. polyribonucleotide:phosphate guanylyltransferase (EC 2.7.7.8), encoded by UMNK88_3924. KEGG R00439.
- A 3'-phosphopolynucleotide + phosphate <=> A 3'-phosphopolynucleotide + ADP in the intracellular. polyribonucleotide:phosphate adenylyltransferase (EC 2.7.7.8), encoded by UMNK88_3924. KEGG R00437.
- ATP + A 3'-phosphopolynucleotide <=> diphosphate(3-) + A 3'-phosphopolynucleotide in the intracellular. ATP:polynucleotide adenylyltransferase (EC 2.7.7.19, 2.7.7.48, 2.7.7.6), encoded by UMNK88_4055 or UMNK88_4454 or UMNK88_4827 or UMNK88_4828. KEGG R00435.
- A 3'-phosphopolynucleotide + GTP <=> diphosphate(3-) + A 3'-phosphopolynucleotide in the intracellular. GTP:RNA guanylyltransferase (DNA-directed) (EC 2.7.7.48, 2.7.7.6), encoded by UMNK88_4055 or UMNK88_4454 or UMNK88_4827 or UMNK88_4828. KEGG R00441.
- ATP <=> diphosphate(3-) + 3',5'-cyclic AMP(1-) in the intracellular. ATP diphosphate-lyase (cyclizing; 3',5'-cyclic-AMP-forming) (EC 4.6.1.1), encoded by UMNK88_4617. KEGG R00089.
- diphosphate(3-) + DNA <=> dATP + DNA in the intracellular. Deoxyadenosine 5'-triphosphate:DNA deoxynucleotidyltransferase (DNA-directed) (EC 2.7.7.7), encoded by UMNK88_1369 or UMNK88_189 or UMNK88_222 or UMNK88_2313 or UMNK88_4511 or UMNK88_4693 or UMNK88_5204 or UMNK88_523 or UMNK88_5289 or UMNK88_676. KEGG R00375.
- thioredoxin + ATP <=> thioredoxin disulfide + H2O + dATP in the intracellular. 2'-Deoxyadenosine 5'-triphosphate:oxydized-thioredoxin 2'-oxidoreductase (EC 1.17.4.2), encoded by UMNK88_5184. KEGG R02014.
- ATP + dADP <=> dATP + ADP in the intracellular. ATP:dADP phosphotransferase (EC 2.7.4.6), encoded by UMNK88_3168 or UMNK88_2139 or UMNK88_2326. KEGG R01137.
- pyruvate + dATP <=> H(+) + dADP + phosphoenolpyruvate in the intracellular. dATP:pyruvate 2-O-phosphotransferase (EC 2.7.1.40), encoded by UMNK88_2139 or UMNK88_2326 or UMNK88_3168. KEGG R01138.
- thioredoxin + ADP <=> thioredoxin disulfide + H2O + dADP in the intracellular. 2'-Deoxyadenosine 5'-diphosphate:oxidized-thioredoxin 2'-oxidoreductase (EC 1.17.4.1), encoded by UMNK88_2783 or UMNK88_2784 or UMNK88_3344 or UMNK88_3345. KEGG R02017.
- dADP + ADP <=> ATP + dAMP in the intracellular. ATP:dAMP phosphotransferase (EC 2.7.4.11, 2.7.4.3), encoded by UMNK88_527. KEGG R01547.
- H2O + dAMP <=> 2'-deoxyadenosine + phosphate in the intracellular. 2'-Deoxyadenosine 5'-monophosphate phosphohydrolase (EC 3.1.3.5), encoded by UMNK88_2841 or UMNK88_3419 or UMNK88_5291 or UMNK88_533. KEGG R02088.
- H(+) + H2O + 2'-deoxyadenosine <=> NH4(+) + 2'-deoxyinosine in the intracellular. Deoxyadenosine aminohydrolase (EC 3.5.4.17, 3.5.4.4), encoded by UMNK88_2082. KEGG R02556.
- hypoxanthine + 2-deoxy-alpha-D-ribose 1-phosphate(2-) <=> phosphate + 2'-deoxyinosine in the intracellular. Deoxyinosine:orthophosphate ribosyltransferase (EC 2.4.2.1, 2.4.2.4), encoded by UMNK88_5303. KEGG R02748.
- H2O + (S)-2-ureidoglycine <=> NH4(+) + (-)-ureidoglycolate in the intracellular. Ureidoglycine aminohydrolase (EC 3.5.3.-, 3.5.3.9), encoded by UMNK88_565. KEGG R05554.
- 2 H(+) + H2O + allantoate <=> CO(2) + NH4(+) + (S)-2-ureidoglycine in the intracellular. allantoate amidinohydrolase (decarboxylating) (EC 3.5.3.9), encoded by UMNK88_566. KEGG R02423.
- 2 H(+) + urea + H2O <=> CO(2) + 2 NH4(+) in the intracellular. Urea amidohydrolase (EC 3.5.1.5), encoded by UMNK88_1199 or UMNK88_1200 or UMNK88_1201. KEGG R00131.
- 2 H(+) + H2O + (-)-ureidoglycolate <=> CO(2) + 2 NH4(+) + glyoxylate in the intracellular. (S)-ureidoglycolate amidohydrolase (decarboxylating) (EC 3.5.3.19), encoded by UMNK88_556. KEGG R00469.
- 2 H(+) + carbamoyl phosphate(2-) + ADP <=> CO(2) + NH4(+) + ATP in the intracellular. ATP:carbamate phosphotransferase (EC 2.7.2.2), encoded by UMNK88_3566 or UMNK88_370 or UMNK88_4645 or UMNK88_571. KEGG R00150.
- H(+) + H2O + adenosine <=> NH4(+) + inosine in the intracellular. Adenosine aminohydrolase (EC 3.5.4.4), encoded by UMNK88_2082. KEGG R01560.
- H(+) + IMP(2-) + ADP <=> ATP + inosine in the intracellular. ATP:inosine 5'-phosphotransferase (EC 2.7.1.73), encoded by UMNK88_530. KEGG R01131.
- inosine + phosphate <=> IMP(2-) + H2O in the intracellular. Inosine 5'-monophosphate phosphohydrolase (EC 3.1.3.1, 3.1.3.31, 3.1.3.5), encoded by UMNK88_2841 or UMNK88_3419 or UMNK88_5291 or UMNK88_533. KEGG R01126.
- H(+) + NADH(2-) + 5'-xanthylate(2-) <=> IMP(2-) + H2O + NAD(+) in the intracellular. IMP:NAD+ oxidoreductase (EC 1.1.1.205), encoded by UMNK88_3157. KEGG R01130.
- hypoxanthine + 5-phosphoribosyl diphosphate <=> diphosphate(3-) + IMP(2-) in the intracellular. IMP:diphosphate phospho-D-ribosyltransferase (EC 2.4.2.8), encoded by UMNK88_124. KEGG R01132.
- H2O + ITP(3-) <=> H(+) + diphosphate(3-) + IMP(2-) in the intracellular. Inosine 5'-triphosphate pyrophosphohydrolase (EC 3.6.1.-, 3.6.1.19, 3.6.1.8), encoded by UMNK88_3464 or UMNK88_3651. KEGG R00720.
- IMP(2-) + H2O <=> 5-formamido-1-(5-phospho-D-ribosyl)imidazole-4-carboxamide(2-) in the intracellular. IMP 1,2-hydrolase (decyclizing) (EC 2.1.2.3, 3.5.4.10), encoded by UMNK88_4848. KEGG R01127.
- 10-formyltetrahydrofolate(2-) + 5-amino-1-(5-phospho-D-ribosyl)imidazole-4-carboxamide(2-) <=> 5-formamido-1-(5-phospho-D-ribosyl)imidazole-4-carboxamide(2-) + (6S)-5,6,7,8-tetrahydrofolate in the intracellular. 10-Formyltetrahydrofolate:5'-phosphoribosyl-5-amino-4-imidazolecarboxamide formyltransferase (EC 2.1.2.3), encoded by UMNK88_4848 or UMNK88_2320 or UMNK88_3097. KEGG R04560.
- ATP + 5-amino-1-(5-phospho-D-ribosyl)imidazole-4-carboxamide(2-) + formate <=> 5-formamido-1-(5-phospho-D-ribosyl)imidazole-4-carboxamide(2-) + ADP + phosphate in the intracellular. 5-formaminoimidazole-4-carboxamide-1-beta-D-ribofuranosyl 5'-monophosphate synthetase (EC 6.3.4.-), encoded by UMNK88_4848. KEGG R06975.
- H(+) + N(2)-formyl-N(1)-(5-phospho-D-ribosyl)glycinamide(2-) + (6S)-5,6,7,8-tetrahydrofolate <=> 10-formyltetrahydrofolate(2-) + N(1)-(5-phospho-D-ribosyl)glycinamide(1-) in the intracellular. 10-Formyltetrahydrofolate:5'-phosphoribosylglycinamide formyltransferase (EC 2.1.2.2), encoded by UMNK88_2320 or UMNK88_3097 or UMNK88_4848. KEGG R04325.
- H(+) + N(1)-(5-phospho-D-ribosyl)glycinamide(1-) + ADP + phosphate <=> glycine + ATP + 5-phosphonato-D-ribosylaminium(1-) in the intracellular. 5-Phospho-D-ribosylamine:glycine ligase (ADP-forming) (EC 6.3.4.13), encoded by UMNK88_4846. KEGG R04144.
- hypoxanthine + D-ribose 5-phosphate <=> IMP(2-) + H2O in the intracellular. 5'-Inosinate phosphoribohydrolase (EC 3.2.2.12), encoded by UMNK88_124. KEGG R01128.
- adenine + 5-phosphoribosyl diphosphate <=> diphosphate(3-) + AMP in the intracellular. AMP:diphosphate phospho-D-ribosyltransferase (EC 2.4.2.7, 2.4.2.8), encoded by UMNK88_522. KEGG R00190.
- 2 H(+) + diphosphate(3-) + GMP(3-) + AMP <=> NH4(+) + 5'-xanthylate(2-) + ATP in the intracellular. Xanthosine-5'-phosphate:ammonia ligase (AMP-forming) (EC 6.3.4.1, 6.3.5.2), encoded by UMNK88_3156. KEGG R01230.
- H(+) + adenine + H2O <=> NH4(+) + hypoxanthine in the intracellular. Adenine aminohydrolase (EC 3.5.4.2), encoded by UMNK88_4474. KEGG R01244.
- hypoxanthine + alpha-D-ribose 1-phosphate(2-) <=> inosine + phosphate in the intracellular. inosine:phosphate alpha-D-ribosyltransferase (EC 2.4.2.1, 2.4.2.15, 2.4.2.44), encoded by UMNK88_5303. KEGG R01863.
- H2O + inosine <=> hypoxanthine + beta-D-ribose in the intracellular. Inosine ribohydrolase (EC 3.2.2.1, 3.2.2.2, 3.2.2.8), encoded by UMNK88_2707. KEGG R01770.
- H2O + guanosine <=> guanine + beta-D-ribose in the intracellular. Guanosine ribohydrolase (EC 3.2.2.1, 3.2.2.2, 3.2.2.8), encoded by UMNK88_2707. KEGG R01677.
- H2O + adenosine <=> adenine + beta-D-ribose in the intracellular. Adenosine ribohydrolase (EC 3.2.2.1, 3.2.2.7, 3.2.2.8), encoded by UMNK88_2707 or UMNK88_5303. KEGG R01245.
- adenine + D-ribose 5-phosphate <=> AMP + H2O in the intracellular. AMP phosphoribohydrolase (EC 3.2.2.4), encoded by UMNK88_2504. KEGG R00182.
- adenosine + phosphate <=> adenine + alpha-D-ribose 1-phosphate(2-) in the intracellular. Adenosine:phosphate alpha-D-ribosyltransferase (EC 2.4.2.1, 2.4.2.28), encoded by UMNK88_5303 or UMNK88_2707. KEGG R01561.
- adenine + 2-deoxy-alpha-D-ribose 1-phosphate(2-) <=> 2'-deoxyadenosine + phosphate in the intracellular. Deoxyadenosine:orthophosphate ribosyltransferase (EC 2.4.2.1, 2.4.2.4), encoded by UMNK88_5303. KEGG R02557.
- H(+) + dAMP + ADP <=> ATP + 2'-deoxyadenosine in the intracellular. ATP:deoxyadenosine 5'-phosphotransferase (EC 2.7.1.74, 2.7.1.76), encoded by UMNK88_2841 or UMNK88_3419 or UMNK88_5291 or UMNK88_533. KEGG R02089.
- alpha-D-ribose 1-phosphate(2-) <=> D-ribose 5-phosphate in the intracellular. D-Ribose 1,5-phosphomutase (EC 5.4.2.2, 5.4.2.7), encoded by UMNK88_5302 or UMNK88_725. KEGG R01057.
- H(+) + AMP + 5-phosphoribosyl diphosphate <=> ATP + D-ribose 5-phosphate in the intracellular. ATP:D-ribose-5-phosphate diphosphotransferase (EC 2.7.6.1), encoded by UMNK88_1523. KEGG R01049.
- H2O + ADP-D-ribose <=> 2 H(+) + AMP + D-ribose 5-phosphate in the intracellular. ADP-ribose ribophosphohydrolase (EC 3.6.1.-, 3.6.1.13, 3.6.1.21, 3.6.1.53), encoded by UMNK88_3787 or UMNK88_4163. KEGG R01054.
- 9H-xanthine + alpha-D-ribose 1-phosphate(2-) <=> xanthosine + phosphate in the intracellular. Xanthosine:orthophosphate ribosyltransferase (EC 2.4.2.-, 2.4.2.1), encoded by UMNK88_5303 or UMNK88_3008. KEGG R02297.
- H2O + 5'-xanthylate(2-) <=> xanthosine + phosphate in the intracellular. Xanthosine 5'-phosphate phosphohydrolase (EC 3.1.3.5), encoded by UMNK88_2841 or UMNK88_3419 or UMNK88_5291 or UMNK88_533. KEGG R02719.
- guanine + alpha-D-ribose 1-phosphate(2-) <=> guanosine + phosphate in the intracellular. guanosine:phosphate alpha-D-ribosyltransferase (EC 2.4.2.1, 2.4.2.15), encoded by UMNK88_5303. KEGG R02147.
- guanosine + phosphate <=> GMP(3-) + H2O in the intracellular. Guanosine 5'-monophosphate phosphohydrolase (EC 3.1.3.1, 3.1.3.2, 3.1.3.25, 3.1.3.31, 3.1.3.5, 3.1.3.6, 3.6.1.11), encoded by UMNK88_2841 or UMNK88_3419 or UMNK88_5291 or UMNK88_533. KEGG R01227.
- H(+) + GMP(3-) + ADP <=> ATP + guanosine in the intracellular. ATP:guanosine 5'-phosphotransferase (EC 2.7.1.73), encoded by UMNK88_530. KEGG R01228.
- guanine + 5-phosphoribosyl diphosphate <=> diphosphate(3-) + GMP(3-) in the intracellular. GMP:diphosphate 5-phospho-alpha-D-ribosyltransferase (EC 2.4.2.22, 2.4.2.7, 2.4.2.8), encoded by UMNK88_124 or UMNK88_272 or UMNK88_522. KEGG R01229.
- H2O + GTP <=> H(+) + diphosphate(3-) + GMP(3-) in the intracellular. GTP diphosphohydrolase (diphosphate-forming) (EC 3.5.4.25, 3.6.1.19, 3.6.1.55, 3.6.1.8, 3.6.1.9), encoded by UMNK88_3464 or UMNK88_3651. KEGG R00426.
- 9H-xanthine + 5-phosphoribosyl diphosphate <=> diphosphate(3-) + 5'-xanthylate(2-) in the intracellular. XMP:pyrophosphate phosphoribosyltransferase (EC 2.4.2.22, 2.4.2.8), encoded by UMNK88_124 or UMNK88_272. KEGG R02142.
- diphosphate(3-) + DNA <=> dGTP(3-) + DNA in the intracellular. Deoxyguanosine 5'-triphosphate:DNA deoxynucleotidyltransferase (DNA-directed) (EC 2.7.7.7), encoded by UMNK88_1369 or UMNK88_189 or UMNK88_222 or UMNK88_2313 or UMNK88_4511 or UMNK88_4693 or UMNK88_5204 or UMNK88_523 or UMNK88_5289 or UMNK88_676. KEGG R00376.
- H(+) + ATP + dGDP <=> dGTP(3-) + ADP in the intracellular. ATP:dGDP phosphotransferase (EC 2.7.4.6), encoded by UMNK88_3168 or UMNK88_2139 or UMNK88_2326. KEGG R01857.
- thioredoxin + GTP <=> thioredoxin disulfide + H2O + dGTP(3-) in the intracellular. 2'-Deoxyguanosine 5'-triphosphate:oxydized-thioredoxin 2'-oxidoreductase (EC 1.17.4.2), encoded by UMNK88_5184. KEGG R02020.
- pyruvate + dGTP(3-) <=> H(+) + dGDP + phosphoenolpyruvate in the intracellular. dGTP:pyruvate 2-O-phosphotransferase (EC 2.7.1.40), encoded by UMNK88_2139 or UMNK88_2326 or UMNK88_3168. KEGG R01858.
- H(+) + ATP + sulfate <=> diphosphate(3-) + adenosine 5'-phosphosulfate in the intracellular. ATP:sulfate adenylyltransferase (EC 2.7.7.4), encoded by UMNK88_3427 or UMNK88_3428. KEGG R00529.
- H(+) + 3'-phosphoadenosine-5'-phosphosulfate + ADP <=> adenosine 5'-phosphosulfate + ATP in the intracellular. ATP:adenylylsulfate 3'-phosphotransferase (EC 2.7.1.25), encoded by UMNK88_3426 or UMNK88_5161. KEGG R00509.
- H(+) + diphosphate(3-) + 5'-xanthylate(2-) <=> XTP(3-) + H2O in the intracellular. XTP pyrophosphohydrolase (EC 3.6.1.-, 3.6.1.19), encoded by UMNK88_3651. KEGG R02720.
- H2O + ATP <=> H(+) + diphosphate(3-) + AMP in the intracellular. ATP diphosphohydrolase (diphosphate-forming) (EC 3.6.1.8, 6.5.1.1, 6.5.1.3), encoded by UMNK88_3464. KEGG R00087.
- dITP + H2O <=> H(+) + diphosphate(3-) + dIMP in the intracellular. 2'-Deoxyinosine-5'-triphosphate pyrophosphohydrolase (EC 3.6.1.-, 3.6.1.19), encoded by UMNK88_3651. KEGG R03531.
- diphosphate(3-) + 3',5'-cyclic GMP(1-) <=> GTP in the intracellular. GTP diphosphate-lyase (cyclizing; 3',5'-cyclic-GMP-forming) (EC 4.6.1.1, 4.6.1.2), encoded by UMNK88_4617. KEGG R00434.
- 5-phosphoribosyl diphosphate + 5-amino-4-imidazolecarboxyamide <=> diphosphate(3-) + 5-amino-1-(5-phospho-D-ribosyl)imidazole-4-carboxamide(2-) in the intracellular. 1-(5'-Phosphoribosyl)-5-amino-4-imidazolecarboxamide:pyrophosphate phosphoribosyltransferase (EC 2.4.2.7), encoded by UMNK88_522. KEGG R04378.
- (2S)-2-[5-amino-1-(5-O-phosphonato-beta-D-ribosyl)imidazole-4-carboxamido]succinate <=> 5-amino-1-(5-phospho-D-ribosyl)imidazole-4-carboxamide(2-) + fumarate(2-) in the intracellular. 1-(5'-Phosphoribosyl)-5-amino-4-(N-succinocarboxamide)-imidazole AMP-lyase (EC 4.3.2.2), encoded by UMNK88_1462. KEGG R04559.
- H(+) + H2O + guanine <=> NH4(+) + 9H-xanthine in the intracellular. Guanine aminohydrolase (EC 3.5.4.3), encoded by UMNK88_3575. KEGG R01676.
- H2O + hypoxanthine + NAD(+) <=> H(+) + NADH(2-) + 9H-xanthine in the intracellular. hypoxanthine:NAD+ oxidoreductase (EC 1.1.1.204, 1.17.1.4), encoded by UMNK88_332 or UMNK88_333 or UMNK88_334 or UMNK88_3558 or UMNK88_3559 or UMNK88_3560. KEGG R01768.
- H(+) + NADH(2-) + oxalurate <=> (-)-ureidoglycolate + NAD(+) in the intracellular. (S)-Ureidoglycolate:NAD+ oxidoreductase (EC 1.1.1.154), encoded by UMNK88_567. KEGG R02935.
- H(+) + NADH(2-) + 7,9-dihydro-1H-purine-2,6,8(3H)-trione <=> 9H-xanthine + H2O + NAD(+) in the intracellular. xanthine:NAD+ oxidoreductase (EC 1.1.1.204, 1.17.1.4), encoded by UMNK88_332 or UMNK88_333 or UMNK88_334 or UMNK88_3558 or UMNK88_3559 or UMNK88_3560. KEGG R02103.
- H2O + hypoxanthine + dioxygen <=> 9H-xanthine + hydrogen peroxide in the intracellular. Hypoxanthine:oxygen oxidoreductase (EC 1.17.1.4, 1.17.3.2, 1.2.3.11), encoded by UMNK88_332 or UMNK88_333 or UMNK88_334 or UMNK88_3558 or UMNK88_3559 or UMNK88_3560. KEGG R01769.
- hydrogen peroxide + 7,9-dihydro-1H-purine-2,6,8(3H)-trione <=> 9H-xanthine + H2O + dioxygen in the intracellular. Xanthine:oxygen oxidoreductase (EC 1.17.3.2), encoded by UMNK88_332 or UMNK88_333 or UMNK88_334 or UMNK88_3558 or UMNK88_3559 or UMNK88_3560. KEGG R02107.
- H(+) + oxalurate + NADPH <=> (-)-ureidoglycolate + NADP(+) in the intracellular. (S)-Ureidoglycolate:NADP+ oxidoreductase (EC 1.1.1.154), encoded by UMNK88_567. KEGG R02936.
- H(+) + GTP + ADP <=> ATP + GDP(2-) in the intracellular. ATP:GDP phosphotransferase (EC 2.7.4.6, 2.7.4.8), encoded by UMNK88_3168 or UMNK88_2139 or UMNK88_2326. KEGG R00330.
- H(+) + (2S)-2-[5-amino-1-(5-O-phosphonato-beta-D-ribosyl)imidazole-4-carboxamido]succinate + ADP + phosphate <=> ATP + L-aspartate(1-) + 5-amino-1-(5-phosphonato-D-ribosyl)imidazole-4-carboxylate in the intracellular. 1-(5-Phosphoribosyl)-5-amino-4-carboxyimidazole:L-aspartate ligase (ADP-forming) (EC 6.3.2.6), encoded by UMNK88_3071. KEGG R04591.
- 5-amino-1-(5-phosphonato-D-ribosyl)imidazole-4-carboxylate <=> 5-carboxylatoamino-1-(5-O-phosphonato-D-ribosyl)imidazole(3-) in the intracellular. 5-carboxyamino-1-(5-phospho-D-ribosyl)imidazole carboxymutase (EC 5.4.99.18), encoded by UMNK88_573. KEGG R07405.
- ATP + ADP <=> ATP + ADP in the intracellular. ATP:ADP phosphatransferase (EC 2.4.2.12, 2.7.4.6, 3.6.4.10), encoded by UMNK88_3168 or UMNK88_2139 or UMNK88_2326. KEGG R00124.
- AMP + ATP <=> 2 ADP in the intracellular. ATP:AMP phosphotransferase (EC 2.7.4.3), encoded by UMNK88_527. KEGG R00127.
- H(+) + ATP + IDP <=> ITP(3-) + ADP in the intracellular. ATP:IDP phosphotransferase (EC 2.7.4.6), encoded by UMNK88_3168. KEGG R00722.
- H2O + Allantoin <=> H(+) + allantoate in the intracellular. Allantoin amidohydrolase (EC 3.5.2.5), encoded by UMNK88_562. KEGG R02424, R02425.
- H(+) + 5-hydroxy-2-oxo-4-ureido-2,5-dihydro-1H-imidazole-5-carboxylate <=> 5-hydroxyisouric acid + H2O in the intracellular. 5-hydroxyisourate amidohydrolase (EC 3.5.2.17), encoded by UMNK88_2447. KEGG R06601.
- 2 H(+) + guanosine 3',5'-bis(diphosphate) + phosphate <=> H(+) + guanosine 3'-diphosphate 5'-triphosphate + H2O in the intracellular. guanosine 3'-diphosphate 5'-triphosphate 5'-phosphohydrolase (EC 3.6.1.11, 3.6.1.40), encoded by UMNK88_3099 or UMNK88_4588. KEGG R03409.
- H(+) + AMP + guanosine 3'-diphosphate 5'-triphosphate <=> ATP + GTP in the intracellular. ATP:GTP 3'-diphosphotransferase (EC 2.7.6.5), encoded by UMNK88_3467. KEGG R00429.
- 2 H(+) + 2 ADP <=> P(1),P(4)-bis(5'-adenosyl) tetraphosphate(4-) + H2O in the intracellular. P1,P4-bis(5'-adenosyl)-tetraphosphate nucleotidebisphosphohydrolase (EC 3.6.1.41), encoded by UMNK88_49. KEGG R00125.
- H2O + 2',3'-cyclic GMP <=> H(+) + 3'-GMP in the intracellular. 2',3'-Cyclic GMP 3'-nucleotidohydrolase (EC 3.1.4.16), encoded by UMNK88_5160. KEGG R05135.
- H2O + 2',3'-cyclic AMP <=> H(+) + 3'-AMP in the intracellular. 2',3'-Cyclic AMP 3'-nucleotidohydrolase (EC 3.1.4.16), encoded by UMNK88_5160. KEGG R03537.
- H2O + ATP <=> H(+) + ADP + phosphate in the intracellular. ATP phosphohydrolase (EC 3.6.3.6), encoded by UMNK88_3464. KEGG R00086.
- dIDP + ATP <=> dITP + ADP in the intracellular. ATP:dIDP phosphotransferase (EC 2.7.4.6), encoded by UMNK88_3168. KEGG R03530.
- H(+) + AMP + ADP <=> adenosine + ATP in the intracellular. ATP:adenosine 5'-phosphotransferase (EC 2.7.1.20, 2.7.1.74), encoded by UMNK88_2841 or UMNK88_3419 or UMNK88_5291 or UMNK88_533. KEGG R00185.
- adenosine + phosphate <=> AMP + H2O in the intracellular. Adenosine 5'-monophosphate phosphohydrolase (EC 3.1.3.1, 3.1.3.2, 3.1.3.31, 3.1.3.5, 3.1.3.6, 3.6.1.11, 3.6.1.5, 3.6.1.9), encoded by UMNK88_2841 or UMNK88_3419 or UMNK88_5291 or UMNK88_533. KEGG R00183.

Genes: UMNK88_2139, UMNK88_2326, UMNK88_3168, UMNK88_2165, UMNK88_1523, UMNK88_5302, UMNK88_725, UMNK88_2783, UMNK88_2784, UMNK88_3344, UMNK88_3345, UMNK88_565, UMNK88_566, UMNK88_567, UMNK88_2863, UMNK88_4846, UMNK88_2320, UMNK88_3097, UMNK88_4848, UMNK88_3096, UMNK88_1462, UMNK88_3071, UMNK88_3924, UMNK88_4617, UMNK88_4055, UMNK88_4454, UMNK88_4827, UMNK88_4828, UMNK88_5184, UMNK88_1369, UMNK88_189, UMNK88_222, UMNK88_2313, UMNK88_4511, UMNK88_4693, UMNK88_5204, UMNK88_523, UMNK88_5289, UMNK88_676, UMNK88_527, UMNK88_5116, UMNK88_2841, UMNK88_3419, UMNK88_5291, UMNK88_533, UMNK88_522, UMNK88_2082, UMNK88_5303, UMNK88_2504, UMNK88_3008, UMNK88_530, UMNK88_4474, UMNK88_103, UMNK88_3157, UMNK88_3156, UMNK88_124, UMNK88_2707, UMNK88_272, UMNK88_4453, UMNK88_3575, UMNK88_562, UMNK88_1199, UMNK88_1200, UMNK88_1201, UMNK88_556, UMNK88_2447, UMNK88_4455, UMNK88_3099, UMNK88_4588, UMNK88_3467, UMNK88_49, UMNK88_3427, UMNK88_3428, UMNK88_3426, UMNK88_5161, UMNK88_332, UMNK88_333, UMNK88_334, UMNK88_3558, UMNK88_3559, UMNK88_3560, UMNK88_3210, UMNK88_3464, UMNK88_3651, UMNK88_5160, UMNK88_164, UMNK88_3787, UMNK88_4163, UMNK88_3566, UMNK88_370, UMNK88_4645, UMNK88_571, UMNK88_572, UMNK88_573

Subsystem: Purine metabolism